One subsystem of Aliivibrio_salmonicida_A_A32_bc76_testmultiplegenomes (TheMEMOLab/SalmonMicrobialGenomeAtlas_SMGA), a genome-scale metabolic model of Aliivibrio salmonicida: 80 reactions and 20 genes.

- 10-methyl-3-hydroxy-dodecanoyl-ACP => 10-methyl-trans-dodec-2-enoyl-ACP + Water in the cytosol. 10-methyl-3-hydroxy-dodecanoyl-ACP hydro-lyase, encoded by Aliivibrio_salmonicida_A_A32_bc76__testmultiplegenomes.RAST.CDS.2238 or Aliivibrio_salmonicida_A_A32_bc76__testmultiplegenomes.RAST.CDS.1445.
- 11-methyl-3-hydroxy-dodecanoyl-ACP => 11-methyl-trans-dodec-2-enoyl-ACP + Water in the cytosol. 11-methyl-3-hydroxy-dodecanoyl-ACP hydro-lyase, encoded by Aliivibrio_salmonicida_A_A32_bc76__testmultiplegenomes.RAST.CDS.1445 or Aliivibrio_salmonicida_A_A32_bc76__testmultiplegenomes.RAST.CDS.2238.
- (R)-3-hydroxy-cis-dodec-5-enoyl-[acyl-carrier protein] => Water + trans-3-cis-5-dodecenoyl-[acyl-carrier protein] in the cytosol. 3-hydroxyacyl-[acyl-carrier-protein] dehydratase (n-C12:1) (EC 4.2.1.61), encoded by Aliivibrio_salmonicida_A_A32_bc76__testmultiplegenomes.RAST.CDS.1445 or Aliivibrio_salmonicida_A_A32_bc76__testmultiplegenomes.RAST.CDS.2238.
- 12-methyl-3-hydroxy-tetra-decanoyl-ACP => 12-methyl-trans-tetra-dec-2-enoyl-ACP + Water in the cytosol. 12-methyl-3-hydroxy-tetra-decanoyl-ACP hydro-lyase, encoded by Aliivibrio_salmonicida_A_A32_bc76__testmultiplegenomes.RAST.CDS.1445.
- 13-methyl-3-hydroxy-tetra-decanoyl-ACP => 13-methyl-trans-tetra-dec-2-enoyl-ACP + Water in the cytosol. 13-methyl-3-hydroxy-tetra-decanoyl-ACP hydro-lyase, encoded by Aliivibrio_salmonicida_A_A32_bc76__testmultiplegenomes.RAST.CDS.1445.
- (R)-3-hydroxy-cis-myristol-7-eoyl-[acyl-carrier protein] => Water + trans-3-cis-7-myristoleoyl-[acyl-carrier protein] in the cytosol. 3-hydroxyacyl-[acyl-carrier-protein] dehydratase (n-C14:1) (EC 4.2.1.61), encoded by Aliivibrio_salmonicida_A_A32_bc76__testmultiplegenomes.RAST.CDS.2238 or Aliivibrio_salmonicida_A_A32_bc76__testmultiplegenomes.RAST.CDS.1445.
- 14-methyl-3-hydroxy-hexa-decanoyl-ACP => 14-methyl-trans-hexa-dec-2-enoyl-ACP + Water in the cytosol. 14-methyl-3-hydroxy-hexa-decanoyl-ACP hydro-lyase, encoded by Aliivibrio_salmonicida_A_A32_bc76__testmultiplegenomes.RAST.CDS.2238 or Aliivibrio_salmonicida_A_A32_bc76__testmultiplegenomes.RAST.CDS.1445.
- 15-methyl-3-hydroxy-hexa-decanoyl-ACP => 15-methyl-trans-hexa-dec-2-enoyl-ACP + Water in the cytosol. 15-methyl-3-hydroxy-hexa-decanoyl-ACP hydro-lyase, encoded by Aliivibrio_salmonicida_A_A32_bc76__testmultiplegenomes.RAST.CDS.1445 or Aliivibrio_salmonicida_A_A32_bc76__testmultiplegenomes.RAST.CDS.2238.
- (R)-3-hydroxy-cis-palm-9-eoyl-[acyl-carrier protein] => Water + trans-3-cis-9-palmitoleoyl-[acyl-carrier protein] in the cytosol. 3-hydroxyacyl-[acyl-carrier-protein] dehydratase (n-C16:1) (EC 4.2.1.61), encoded by Aliivibrio_salmonicida_A_A32_bc76__testmultiplegenomes.RAST.CDS.1445.
- (R)-3-hydroxy-cis-vacc-11-enoyl-[acyl-carrier protein] => Water + trans-3-cis-11-vacceoyl-[acyl-carrier protein] in the cytosol. 3-hydroxyacyl-[acyl-carrier-protein] dehydratase (n-C18:1) (EC 4.2.1.61), encoded by Aliivibrio_salmonicida_A_A32_bc76__testmultiplegenomes.RAST.CDS.1445.
- 4-methyl-3-hydroxy-hexanoyl-ACP => 4-methyl-trans-hex-2-enoyl-ACP + Water in the cytosol. 4-methyl-3-hydroxy-hexanoyl-ACP hydro-lyase, encoded by Aliivibrio_salmonicida_A_A32_bc76__testmultiplegenomes.RAST.CDS.2238 or Aliivibrio_salmonicida_A_A32_bc76__testmultiplegenomes.RAST.CDS.1445.
- 5-methyl-3-hydroxy-hexanoyl-ACP => 5-methyl-trans-hex-2-enoyl-ACP + Water in the cytosol. 5-methyl-3-hydroxy-hexanoyl-ACP hydro-lyase, encoded by Aliivibrio_salmonicida_A_A32_bc76__testmultiplegenomes.RAST.CDS.2238 or Aliivibrio_salmonicida_A_A32_bc76__testmultiplegenomes.RAST.CDS.1445.
- 6-methyl-3-hydroxy-octanoyl-ACP => 6-methyl-trans-oct-2-enoyl-ACP + Water in the cytosol. 6-methyl-3-hydroxy-octanoyl-ACP hydro-lyase, encoded by Aliivibrio_salmonicida_A_A32_bc76__testmultiplegenomes.RAST.CDS.1445.
- 7-methyl-3-hydroxy-octanoyl-ACP => 7-methyl-trans-oct-2-enoyl-ACP + Water in the cytosol. 7-methyl-3-hydroxy-octanoyl-ACP hydro-lyase, encoded by Aliivibrio_salmonicida_A_A32_bc76__testmultiplegenomes.RAST.CDS.2238 or Aliivibrio_salmonicida_A_A32_bc76__testmultiplegenomes.RAST.CDS.1445.
- 8-methyl-3-hydroxy-decanoyl-ACP => 8-methyl-trans-dec-2-enoyl-ACP + Water in the cytosol. 8-methyl-3-hydroxy-decanoyl-ACP hydro-lyase, encoded by Aliivibrio_salmonicida_A_A32_bc76__testmultiplegenomes.RAST.CDS.1445.
- 9-methyl-3-hydroxy-decanoyl-ACP => 9-methyl-trans-dec-2-enoyl-ACP + Water in the cytosol. 9-methyl-3-hydroxy-decanoyl-ACP hydro-lyase, encoded by Aliivibrio_salmonicida_A_A32_bc76__testmultiplegenomes.RAST.CDS.1445.
- Flavin adenine dinucleotide oxidized + Hexanoyl-CoA (n-C6:0CoA) <=> Flavin adenine dinucleotide reduced + trans-Hex-2-enoyl-CoA in the cytosol. acyl-CoA dehydrogenase (hexanoyl-CoA) (EC 1.3.99.3), encoded by Aliivibrio_salmonicida_A_A32_bc76__testmultiplegenomes.RAST.CDS.2219.
- (S)-3-Hydroxyhexanoyl-CoA <=> Water + trans-Hex-2-enoyl-CoA in the cytosol. 3-hydroxyacyl-CoA dehydratase (3-hydroxyhexanoyl-CoA) (EC 4.2.1.17, 4.2.1.74), encoded by Aliivibrio_salmonicida_A_A32_bc76__testmultiplegenomes.RAST.CDS.2088 or Aliivibrio_salmonicida_A_A32_bc76__testmultiplegenomes.RAST.CDS.16.
- Flavin adenine dinucleotide oxidized + Octanoyl-CoA (n-C8:0CoA) <=> Flavin adenine dinucleotide reduced + trans-Oct-2-enoyl-CoA in the cytosol. acyl-CoA dehydrogenase (octanoyl-CoA) (EC 1.3.3.6, 1.3.8.7, 1.3.8.8), encoded by Aliivibrio_salmonicida_A_A32_bc76__testmultiplegenomes.RAST.CDS.2219.
- (S)-3-Hydroxyoctanoyl-CoA <=> Water + trans-Oct-2-enoyl-CoA in the cytosol. 3-hydroxyacyl-CoA dehydratase (3-hydroxyoctanoyl-CoA) (EC 4.2.1.17, 4.2.1.74), encoded by Aliivibrio_salmonicida_A_A32_bc76__testmultiplegenomes.RAST.CDS.2088 or Aliivibrio_salmonicida_A_A32_bc76__testmultiplegenomes.RAST.CDS.16.
- Decanoyl-CoA (n-C10:0CoA) + Flavin adenine dinucleotide oxidized <=> trans-Dec-2-enoyl-CoA + Flavin adenine dinucleotide reduced in the cytosol. acyl-CoA dehydrogenase (decanoyl-CoA) (EC 1.3.99.3), encoded by Aliivibrio_salmonicida_A_A32_bc76__testmultiplegenomes.RAST.CDS.2219.
- (S)-3-Hydroxydecanoyl-CoA <=> trans-Dec-2-enoyl-CoA + Water in the cytosol. 3-hydroxyacyl-CoA dehydratase (3-hydroxydecanoyl-CoA) (EC 4.2.1.17, 4.2.1.74), encoded by Aliivibrio_salmonicida_A_A32_bc76__testmultiplegenomes.RAST.CDS.16 or Aliivibrio_salmonicida_A_A32_bc76__testmultiplegenomes.RAST.CDS.2088.
- 2-Methylprop-2-enoyl-CoA + Water => (S)-3-Hydroxyisobutyryl-CoA in the cytosol. 3-hydroxyacyl-CoA dehydratase (3-hydroxyisobutyryl-CoA) (EC 4.2.1.17), encoded by Aliivibrio_salmonicida_A_A32_bc76__testmultiplegenomes.RAST.CDS.16 or Aliivibrio_salmonicida_A_A32_bc76__testmultiplegenomes.RAST.CDS.2088.
- (S)-3-Hydroxydodecanoyl-CoA <=> trans-Dodec-2-enoyl-CoA + Water in the cytosol. 3-hydroxyacyl-CoA dehydratase (3-hydroxydodecanoyl-CoA) (EC 4.2.1.17, 4.2.1.74), encoded by Aliivibrio_salmonicida_A_A32_bc76__testmultiplegenomes.RAST.CDS.2088 or Aliivibrio_salmonicida_A_A32_bc76__testmultiplegenomes.RAST.CDS.16.
- (S)-3-Hydroxytetradecanoyl-CoA <=> Water + trans-Tetradec-2-enoyl-CoA in the cytosol. 3-hydroxyacyl-CoA dehydratase (3-hydroxytetradecanoyl-CoA) (EC 4.2.1.17, 4.2.1.74), encoded by Aliivibrio_salmonicida_A_A32_bc76__testmultiplegenomes.RAST.CDS.16 or Aliivibrio_salmonicida_A_A32_bc76__testmultiplegenomes.RAST.CDS.2088.
- Flavin adenine dinucleotide oxidized + Tetradecanoyl-CoA (n-C14:0CoA) <=> Flavin adenine dinucleotide reduced + trans-Tetradec-2-enoyl-CoA in the cytosol. acyl-CoA dehydrogenase (tetradecanoyl-CoA) (EC 1.3.3.6, 1.3.8.7, 1.3.8.8), encoded by Aliivibrio_salmonicida_A_A32_bc76__testmultiplegenomes.RAST.CDS.2219.
- (S)-3-Hydroxyhexadecanoyl-CoA <=> Water + trans-Hexadec-2-enoyl-CoA in the cytosol. 3-hydroxyacyl-CoA dehydratase (3-hydroxyhexadecanoyl-CoA) (EC 4.2.1.17, 4.2.1.74), encoded by Aliivibrio_salmonicida_A_A32_bc76__testmultiplegenomes.RAST.CDS.2088 or Aliivibrio_salmonicida_A_A32_bc76__testmultiplegenomes.RAST.CDS.16.
- Flavin adenine dinucleotide oxidized + Palmitoyl-CoA (n-C16:0CoA) <=> Flavin adenine dinucleotide reduced + trans-Hexadec-2-enoyl-CoA in the cytosol. acyl-CoA dehydrogenase (hexadecanoyl-CoA) (EC 1.3.3.6, 1.3.8.7, 1.3.8.8), encoded by Aliivibrio_salmonicida_A_A32_bc76__testmultiplegenomes.RAST.CDS.2219.
- 2-methylcrotonoyl-CoA(4-) + Water <=> (2S,3S)-3-hydroxy-2-methylbutanoyl-CoA(4-) in the cytosol. 2-Methylprop-2-enoyl-CoA (2-Methylbut-2-enoyl-CoA), encoded by Aliivibrio_salmonicida_A_A32_bc76__testmultiplegenomes.RAST.CDS.2088 or Aliivibrio_salmonicida_A_A32_bc76__testmultiplegenomes.RAST.CDS.16.
- (2S,3S)-3-hydroxy-2-methylbutanoyl-CoA(4-) + Nicotinamide adenine dinucleotide <=> 2-methylacetoacetyl-CoA(4-) + proton + Nicotinamide adenine dinucleotide - reduced in the cytosol. 3-hydroxyacyl-CoA dehydrogenase (2-Methylacetoacetyl-CoA) (EC 1.1.1.178, 1.1.1.35), encoded by Aliivibrio_salmonicida_A_A32_bc76__testmultiplegenomes.RAST.CDS.2088 or Aliivibrio_salmonicida_A_A32_bc76__testmultiplegenomes.RAST.CDS.16.
- ATP + Coenzyme A + tetradecanoate (n-C14:0) => AMP + Diphosphate + Tetradecanoyl-CoA (n-C14:0CoA) in the cytosol. Fatty-Acid- Coenzyme A Ligase (Tetradecanoate), encoded by Aliivibrio_salmonicida_A_A32_bc76__testmultiplegenomes.RAST.CDS.863 or Aliivibrio_salmonicida_A_A32_bc76__testmultiplegenomes.RAST.CDS.516 or Aliivibrio_salmonicida_A_A32_bc76__testmultiplegenomes.RAST.CDS.2534 or Aliivibrio_salmonicida_A_A32_bc76__testmultiplegenomes.RAST.CDS.2526.
- ATP + Coenzyme A + Hexadecanoate (n-C16:0) => AMP + Palmitoyl-CoA (n-C16:0CoA) + Diphosphate in the cytosol. C160 Fatty Acid Activation, encoded by Aliivibrio_salmonicida_A_A32_bc76__testmultiplegenomes.RAST.CDS.2526 or Aliivibrio_salmonicida_A_A32_bc76__testmultiplegenomes.RAST.CDS.2534 or Aliivibrio_salmonicida_A_A32_bc76__testmultiplegenomes.RAST.CDS.516 or Aliivibrio_salmonicida_A_A32_bc76__testmultiplegenomes.RAST.CDS.863.
- ATP + Coenzyme A + Hexadecenoate (n-C16:1) <=> AMP + Hexadecenoyl-CoA (n-C16:1CoA) + Diphosphate in the cytosol. Fatty-Acid- Coenzyme A Ligase (Hexadecenoate), encoded by Aliivibrio_salmonicida_A_A32_bc76__testmultiplegenomes.RAST.CDS.863 or Aliivibrio_salmonicida_A_A32_bc76__testmultiplegenomes.RAST.CDS.516 or Aliivibrio_salmonicida_A_A32_bc76__testmultiplegenomes.RAST.CDS.2526 or Aliivibrio_salmonicida_A_A32_bc76__testmultiplegenomes.RAST.CDS.2534.
- ATP + Coenzyme A + octadecanoate (n-C18:0) => AMP + Diphosphate + Stearoyl-CoA (n-C18:0CoA) in the cytosol. C180 Fatty Acid Activation, encoded by Aliivibrio_salmonicida_A_A32_bc76__testmultiplegenomes.RAST.CDS.516 or Aliivibrio_salmonicida_A_A32_bc76__testmultiplegenomes.RAST.CDS.863 or Aliivibrio_salmonicida_A_A32_bc76__testmultiplegenomes.RAST.CDS.2534 or Aliivibrio_salmonicida_A_A32_bc76__testmultiplegenomes.RAST.CDS.2526.
- ATP + Coenzyme A + octadecenoate (n-C18:1) => AMP + Octadecenoyl-CoA (n-C18:1CoA) + Diphosphate in the cytosol. C181 Fatty Acid Activation, encoded by Aliivibrio_salmonicida_A_A32_bc76__testmultiplegenomes.RAST.CDS.2534 or Aliivibrio_salmonicida_A_A32_bc76__testmultiplegenomes.RAST.CDS.2526 or Aliivibrio_salmonicida_A_A32_bc76__testmultiplegenomes.RAST.CDS.516 or Aliivibrio_salmonicida_A_A32_bc76__testmultiplegenomes.RAST.CDS.863.
- ATP + Coenzyme A + Fatty acid (Anteiso-C15:0) <=> fa4coa,Anteiso-C15:0 CoA Anteisopentadecanoyl-CoA + AMP + Diphosphate in the cytosol. fatty-acid--CoA ligase (ANTEISO15), encoded by Aliivibrio_salmonicida_A_A32_bc76__testmultiplegenomes.RAST.CDS.863 or Aliivibrio_salmonicida_A_A32_bc76__testmultiplegenomes.RAST.CDS.516 or Aliivibrio_salmonicida_A_A32_bc76__testmultiplegenomes.RAST.CDS.2526 or Aliivibrio_salmonicida_A_A32_bc76__testmultiplegenomes.RAST.CDS.2534.
- ATP + Coenzyme A + Fatty acid (Anteiso-C17:0) <=> fa12coa,Anteiso-C17:0 CoA Anteisoheptadecanoyl-CoA + AMP + Diphosphate in the cytosol. fatty-acid--CoA ligase (ANTEISO17), encoded by Aliivibrio_salmonicida_A_A32_bc76__testmultiplegenomes.RAST.CDS.516 or Aliivibrio_salmonicida_A_A32_bc76__testmultiplegenomes.RAST.CDS.863 or Aliivibrio_salmonicida_A_A32_bc76__testmultiplegenomes.RAST.CDS.2534 or Aliivibrio_salmonicida_A_A32_bc76__testmultiplegenomes.RAST.CDS.2526.
- ATP + Coenzyme A + Fatty acid (Iso-C14:0) <=> AMP + fa1coa,Iso-C14:0 CoA Isotetradecanoyl-CoA + Diphosphate in the cytosol. fatty-acid--CoA ligase (ISO14), encoded by Aliivibrio_salmonicida_A_A32_bc76__testmultiplegenomes.RAST.CDS.863 or Aliivibrio_salmonicida_A_A32_bc76__testmultiplegenomes.RAST.CDS.516 or Aliivibrio_salmonicida_A_A32_bc76__testmultiplegenomes.RAST.CDS.2526 or Aliivibrio_salmonicida_A_A32_bc76__testmultiplegenomes.RAST.CDS.2534.
- ATP + Coenzyme A + Fatty acid (Iso-C15:0) <=> AMP + fa3coa,Iso-C15:0 CoA Isopentadecanoyl-CoA + Diphosphate in the cytosol. fatty-acid--CoA ligase (ISO15), encoded by Aliivibrio_salmonicida_A_A32_bc76__testmultiplegenomes.RAST.CDS.863 or Aliivibrio_salmonicida_A_A32_bc76__testmultiplegenomes.RAST.CDS.516 or Aliivibrio_salmonicida_A_A32_bc76__testmultiplegenomes.RAST.CDS.2534 or Aliivibrio_salmonicida_A_A32_bc76__testmultiplegenomes.RAST.CDS.2526.
- ATP + Coenzyme A + Fatty acid (iso-C16:0) <=> AMP + fa6coa,Iso-C16:0 CoA Isohexadecanoyl-CoA + Diphosphate in the cytosol. fatty-acid--CoA ligase (ISO16), encoded by Aliivibrio_salmonicida_A_A32_bc76__testmultiplegenomes.RAST.CDS.2526 or Aliivibrio_salmonicida_A_A32_bc76__testmultiplegenomes.RAST.CDS.2534 or Aliivibrio_salmonicida_A_A32_bc76__testmultiplegenomes.RAST.CDS.516 or Aliivibrio_salmonicida_A_A32_bc76__testmultiplegenomes.RAST.CDS.863.
- ATP + Coenzyme A + Fatty acid (Iso-C17:0) <=> AMP + fa11coa, Iso-C17:0 CoA Isoheptadecanoyl-CoA + Diphosphate in the cytosol. fatty-acid--CoA ligase (ISO17), encoded by Aliivibrio_salmonicida_A_A32_bc76__testmultiplegenomes.RAST.CDS.2534 or Aliivibrio_salmonicida_A_A32_bc76__testmultiplegenomes.RAST.CDS.2526 or Aliivibrio_salmonicida_A_A32_bc76__testmultiplegenomes.RAST.CDS.516 or Aliivibrio_salmonicida_A_A32_bc76__testmultiplegenomes.RAST.CDS.863.
- Acetoacetyl-CoA + proton + Nicotinamide adenine dinucleotide - reduced <=> (S)-3-hydroxybutanoyl-CoA(4-) + Nicotinamide adenine dinucleotide in the cytosol. 3-hydroxyacyl-CoA dehydrogenase (acetoacetyl-CoA) (EC 1.1.1.35), encoded by (Aliivibrio_salmonicida_A_A32_bc76__testmultiplegenomes.RAST.CDS.2088 or Aliivibrio_salmonicida_A_A32_bc76__testmultiplegenomes.RAST.CDS.16) or (Aliivibrio_salmonicida_A_A32_bc76__testmultiplegenomes.RAST.CDS.2088 or Aliivibrio_salmonicida_A_A32_bc76__testmultiplegenomes.RAST.CDS.16).
- (S)-3-hydroxybutanoyl-CoA(4-) <=> crotonoyl-CoA(4-) + Water in the cytosol. 3-hydroxyacyl-CoA dehydratase (3-hydroxybutanoyl-CoA) (EC 4.2.1.150, 4.2.1.17, 4.2.1.55), encoded by Aliivibrio_salmonicida_A_A32_bc76__testmultiplegenomes.RAST.CDS.2088 or Aliivibrio_salmonicida_A_A32_bc76__testmultiplegenomes.RAST.CDS.16.
- 3-Oxohexanoyl-CoA + proton + Nicotinamide adenine dinucleotide - reduced <=> (S)-3-Hydroxyhexanoyl-CoA + Nicotinamide adenine dinucleotide in the cytosol. 3-hydroxyacyl-CoA dehydrogenase (3-oxohexanoyl-CoA) (EC 1.1.1.211, 1.1.1.35), encoded by Aliivibrio_salmonicida_A_A32_bc76__testmultiplegenomes.RAST.CDS.16 or Aliivibrio_salmonicida_A_A32_bc76__testmultiplegenomes.RAST.CDS.2088.
- (3S)-3-Hydroxyadipyl-CoA + Nicotinamide adenine dinucleotide => proton + Nicotinamide adenine dinucleotide - reduced + 3-Oxoadipyl-CoA in the cytosol. 3-hydroxyadipyl-CoA dehydrogenase (NADH) (EC 1.1.1.157, 1.1.1.35), encoded by Aliivibrio_salmonicida_A_A32_bc76__testmultiplegenomes.RAST.CDS.2088 or Aliivibrio_salmonicida_A_A32_bc76__testmultiplegenomes.RAST.CDS.16.
- Acetyl-ACP + proton + Malonyl-[acyl-carrier protein] => acyl carrier protein + Acetoacetyl-ACP + Carbon dioxide in the cytosol. beta-ketoacyl-ACP synthase (EC 2.3.1.-, 2.3.1.179, 2.3.1.180), encoded by Aliivibrio_salmonicida_A_A32_bc76__testmultiplegenomes.RAST.CDS.872 or Aliivibrio_salmonicida_A_A32_bc76__testmultiplegenomes.RAST.CDS.1955 or (Aliivibrio_salmonicida_A_A32_bc76__testmultiplegenomes.RAST.CDS.1997 or Aliivibrio_salmonicida_A_A32_bc76__testmultiplegenomes.RAST.CDS.853) or Aliivibrio_salmonicida_A_A32_bc76__testmultiplegenomes.RAST.CDS.1958 or Aliivibrio_salmonicida_A_A32_bc76__testmultiplegenomes.RAST.CDS.1971.
- acyl carrier protein + ATP + tetradecenoate (n-C14:1) => AMP + Diphosphate + cis-tetradec-7-enoyl-[acyl-carrier protein] (n-C14:1) in the cytosol. acyl-[acyl-carrier-protein] synthetase  (n-C14:1) (EC 6.2.1.20), encoded by Aliivibrio_salmonicida_A_A32_bc76__testmultiplegenomes.RAST.CDS.1998 or Aliivibrio_salmonicida_A_A32_bc76__testmultiplegenomes.RAST.CDS.1969.
- acyl carrier protein + ATP + Hexadecenoate (n-C16:1) => AMP + cis-hexadec-9-enoyl-[acyl-carrier protein] (n-C16:1) + Diphosphate in the cytosol. acyl-[acyl-carrier-protein] synthetase  (n-C16:1), encoded by Aliivibrio_salmonicida_A_A32_bc76__testmultiplegenomes.RAST.CDS.1969 or Aliivibrio_salmonicida_A_A32_bc76__testmultiplegenomes.RAST.CDS.1998.
- acyl carrier protein + ATP + laurate => AMP + Dodecanoyl-ACP (n-C12:0ACP) + Diphosphate in the cytosol. acyl-[acyl-carrier-protein] synthetase  (n-C12:0) (EC 6.2.1.), encoded by Aliivibrio_salmonicida_A_A32_bc76__testmultiplegenomes.RAST.CDS.1969 or Aliivibrio_salmonicida_A_A32_bc76__testmultiplegenomes.RAST.CDS.1998.
- Dodecanoyl-ACP (n-C12:0ACP) + proton + Malonyl-[acyl-carrier protein] => 3-Oxotetradecanoyl-[acyl-carrier protein] + acyl carrier protein + Carbon dioxide in the cytosol. 3-oxoacyl-[acyl-carrier-protein] synthase (n-C14:0) (EC 2.3.1.86), encoded by Aliivibrio_salmonicida_A_A32_bc76__testmultiplegenomes.RAST.CDS.872 or (Aliivibrio_salmonicida_A_A32_bc76__testmultiplegenomes.RAST.CDS.853 or Aliivibrio_salmonicida_A_A32_bc76__testmultiplegenomes.RAST.CDS.1997) or Aliivibrio_salmonicida_A_A32_bc76__testmultiplegenomes.RAST.CDS.1958 or Aliivibrio_salmonicida_A_A32_bc76__testmultiplegenomes.RAST.CDS.1971.
- 3-Oxotetradecanoyl-[acyl-carrier protein] + proton + Nicotinamide adenine dinucleotide phosphate - reduced <=> (R)-3-Hydroxytetradecanoyl-[acyl-carrier protein] + Nicotinamide adenine dinucleotide phosphate in the cytosol. 3-oxoacyl-[acyl-carrier-protein] reductase (n-C14:0) (EC 1.1.1.100, 2.3.1.-, 2.3.1.85), encoded by Aliivibrio_salmonicida_A_A32_bc76__testmultiplegenomes.RAST.CDS.1999.
- (R)-3-Hydroxytetradecanoyl-[acyl-carrier protein] => Water + trans-Tetradec-2-enoyl-[acyl-carrier protein] in the cytosol. 3-hydroxyacyl-[acyl-carrier-protein] dehydratase (n-C14:0) (EC 2.3.1.-, 2.3.1.85, 2.3.1.86), encoded by Aliivibrio_salmonicida_A_A32_bc76__testmultiplegenomes.RAST.CDS.1445.
- proton + Nicotinamide adenine dinucleotide - reduced + trans-Tetradec-2-enoyl-[acyl-carrier protein] => Myristoyl-ACP (n-C14:0ACP) + Nicotinamide adenine dinucleotide in the cytosol. enoyl-[acyl-carrier-protein] reductase (NADH) (n-C14:0) (EC 2.3.1.-), encoded by Aliivibrio_salmonicida_A_A32_bc76__testmultiplegenomes.RAST.CDS.1914.
- proton + Malonyl-[acyl-carrier protein] + Myristoyl-ACP (n-C14:0ACP) => 3-Oxohexadecanoyl-[acyl-carrier protein] + acyl carrier protein + Carbon dioxide in the cytosol. 3-oxoacyl-[acyl-carrier-protein] synthase (n-C16:0) (EC 2.3.1.86), encoded by Aliivibrio_salmonicida_A_A32_bc76__testmultiplegenomes.RAST.CDS.872 or Aliivibrio_salmonicida_A_A32_bc76__testmultiplegenomes.RAST.CDS.1955 or (Aliivibrio_salmonicida_A_A32_bc76__testmultiplegenomes.RAST.CDS.1997 or Aliivibrio_salmonicida_A_A32_bc76__testmultiplegenomes.RAST.CDS.853) or Aliivibrio_salmonicida_A_A32_bc76__testmultiplegenomes.RAST.CDS.1958 or Aliivibrio_salmonicida_A_A32_bc76__testmultiplegenomes.RAST.CDS.1971.
- 3-Oxohexadecanoyl-[acyl-carrier protein] + proton + Nicotinamide adenine dinucleotide phosphate - reduced <=> R-3-hydroxypalmitoyl-[acyl-carrier protein] + Nicotinamide adenine dinucleotide phosphate in the cytosol. 3-oxoacyl-[acyl-carrier-protein] reductase (n-C16:0) (EC 1.1.1.100, 2.3.1.-, 2.3.1.85), encoded by Aliivibrio_salmonicida_A_A32_bc76__testmultiplegenomes.RAST.CDS.1956 or Aliivibrio_salmonicida_A_A32_bc76__testmultiplegenomes.RAST.CDS.1999.
- R-3-hydroxypalmitoyl-[acyl-carrier protein] => Water + trans-Hexadec-2-enoyl-[acyl-carrier protein] in the cytosol. 3-hydroxyacyl-[acyl-carrier-protein] dehydratase (n-C16:0) (EC 2.3.1.-, 2.3.1.85, 2.3.1.86), encoded by Aliivibrio_salmonicida_A_A32_bc76__testmultiplegenomes.RAST.CDS.2238 or Aliivibrio_salmonicida_A_A32_bc76__testmultiplegenomes.RAST.CDS.1445.
- proton + Nicotinamide adenine dinucleotide - reduced + trans-Hexadec-2-enoyl-[acyl-carrier protein] => Nicotinamide adenine dinucleotide + Palmitoyl-ACP (n-C16:0ACP) in the cytosol. enoyl-[acyl-carrier-protein] reductase (NADH) (n-C16:0) (EC 1.3.1.9), encoded by Aliivibrio_salmonicida_A_A32_bc76__testmultiplegenomes.RAST.CDS.1914.
- proton + Malonyl-[acyl-carrier protein] + Palmitoyl-ACP (n-C16:0ACP) => 3-Oxooctadecanoyl-[acyl-carrier protein] + acyl carrier protein + Carbon dioxide in the cytosol. 3-oxoacyl-[acyl-carrier-protein] synthase (n-C18:0) (EC 2.3.1.41), encoded by Aliivibrio_salmonicida_A_A32_bc76__testmultiplegenomes.RAST.CDS.872 or (Aliivibrio_salmonicida_A_A32_bc76__testmultiplegenomes.RAST.CDS.1997 or Aliivibrio_salmonicida_A_A32_bc76__testmultiplegenomes.RAST.CDS.853) or Aliivibrio_salmonicida_A_A32_bc76__testmultiplegenomes.RAST.CDS.1958 or Aliivibrio_salmonicida_A_A32_bc76__testmultiplegenomes.RAST.CDS.1971.
- 3-Oxooctadecanoyl-[acyl-carrier protein] + proton + Nicotinamide adenine dinucleotide phosphate - reduced <=> (R)-3-Hydroxyoctadecanoyl-[acyl-carrier protein] + Nicotinamide adenine dinucleotide phosphate in the cytosol. 3-oxoacyl-[acyl-carrier-protein] reductase (n-C18:0) (EC 1.1.1.100), encoded by Aliivibrio_salmonicida_A_A32_bc76__testmultiplegenomes.RAST.CDS.1999.
- (R)-3-Hydroxyoctadecanoyl-[acyl-carrier protein] => Water + trans-octadec-2-enoyl-[acyl-carrier protein] in the cytosol. 3-hydroxyacyl-[acyl-carrier-protein] dehydratase (n-C18:0) (EC 2.3.1.-, 4.2.1.-, 4.2.1.61), encoded by Aliivibrio_salmonicida_A_A32_bc76__testmultiplegenomes.RAST.CDS.2238.
- acyl carrier protein + ATP + Decanoate (n-C10:0) => AMP + Decanoyl-ACP (n-C10:0ACP) + Diphosphate in the cytosol. acyl-[acyl-carrier-protein] synthetase  (n-C10:0) (EC 6.2.1.20), encoded by Aliivibrio_salmonicida_A_A32_bc76__testmultiplegenomes.RAST.CDS.1969 or Aliivibrio_salmonicida_A_A32_bc76__testmultiplegenomes.RAST.CDS.1998.
- Decanoyl-ACP (n-C10:0ACP) + proton + Malonyl-[acyl-carrier protein] => 3-Oxododecanoyl-[acyl-carrier protein] + acyl carrier protein + Carbon dioxide in the cytosol. 3-oxoacyl-[acyl-carrier-protein] synthase (n-C12:0) (EC 2.3.1.86), encoded by Aliivibrio_salmonicida_A_A32_bc76__testmultiplegenomes.RAST.CDS.872 or (Aliivibrio_salmonicida_A_A32_bc76__testmultiplegenomes.RAST.CDS.853 or Aliivibrio_salmonicida_A_A32_bc76__testmultiplegenomes.RAST.CDS.1997) or Aliivibrio_salmonicida_A_A32_bc76__testmultiplegenomes.RAST.CDS.1958 or Aliivibrio_salmonicida_A_A32_bc76__testmultiplegenomes.RAST.CDS.1971.
- 3-Oxododecanoyl-[acyl-carrier protein] + proton + Nicotinamide adenine dinucleotide phosphate - reduced <=> (R)-3-Hydroxydodecanoyl-[acyl-carrier protein] + Nicotinamide adenine dinucleotide phosphate in the cytosol. 3-oxoacyl-[acyl-carrier-protein] reductase (n-C12:0) (EC 1.1.1.100, 2.3.1.-, 2.3.1.85), encoded by Aliivibrio_salmonicida_A_A32_bc76__testmultiplegenomes.RAST.CDS.1999.
- (R)-3-Hydroxydodecanoyl-[acyl-carrier protein] => Water + trans-Dodec-2-enoyl-[acyl-carrier protein] in the cytosol. 3-hydroxyacyl-[acyl-carrier-protein] dehydratase (n-C12:0) (EC 2.3.1.-, 2.3.1.85, 2.3.1.86), encoded by Aliivibrio_salmonicida_A_A32_bc76__testmultiplegenomes.RAST.CDS.2238 or Aliivibrio_salmonicida_A_A32_bc76__testmultiplegenomes.RAST.CDS.1445.
- proton + Nicotinamide adenine dinucleotide - reduced + trans-Dodec-2-enoyl-[acyl-carrier protein] => Dodecanoyl-ACP (n-C12:0ACP) + Nicotinamide adenine dinucleotide in the cytosol. enoyl-[acyl-carrier-protein] reductase (NADH) (n-C12:0) (EC 2.3.1.-), encoded by Aliivibrio_salmonicida_A_A32_bc76__testmultiplegenomes.RAST.CDS.1914.
- Acetoacetyl-ACP + proton + Nicotinamide adenine dinucleotide phosphate - reduced <=> (3R)-3-Hydroxyacyl-[acyl-carrier protein] + Nicotinamide adenine dinucleotide phosphate in the cytosol. 3-oxoacyl-[acyl-carrier-protein] reductase (n-C4:0) (EC 1.1.1.100), encoded by Aliivibrio_salmonicida_A_A32_bc76__testmultiplegenomes.RAST.CDS.1956 or Aliivibrio_salmonicida_A_A32_bc76__testmultiplegenomes.RAST.CDS.1999.
- (3R)-3-Hydroxyacyl-[acyl-carrier protein] => But-2-enoyl-[acyl-carrier protein] + Water in the cytosol. 3-hydroxyacyl-[acyl-carrier-protein] dehydratase (n-C4:0) (EC 4.2.1.58), encoded by Aliivibrio_salmonicida_A_A32_bc76__testmultiplegenomes.RAST.CDS.1445.
- But-2-enoyl-[acyl-carrier protein] + proton + Nicotinamide adenine dinucleotide - reduced => Butyryl-ACP (n-C4:0ACP) + Nicotinamide adenine dinucleotide in the cytosol. enoyl-[acyl-carrier-protein] reductase (NADH) (n-C4:0) (EC 2.3.1.-), encoded by Aliivibrio_salmonicida_A_A32_bc76__testmultiplegenomes.RAST.CDS.1914.
- Butyryl-ACP (n-C4:0ACP) + proton + Malonyl-[acyl-carrier protein] => 3-Oxohexanoyl-[acyl-carrier protein] + acyl carrier protein + Carbon dioxide in the cytosol. 3-oxoacyl-[acyl-carrier-protein] synthase (n-C6:0) (EC 2.3.1.86), encoded by Aliivibrio_salmonicida_A_A32_bc76__testmultiplegenomes.RAST.CDS.872 or Aliivibrio_salmonicida_A_A32_bc76__testmultiplegenomes.RAST.CDS.1955 or (Aliivibrio_salmonicida_A_A32_bc76__testmultiplegenomes.RAST.CDS.853 or Aliivibrio_salmonicida_A_A32_bc76__testmultiplegenomes.RAST.CDS.1997) or Aliivibrio_salmonicida_A_A32_bc76__testmultiplegenomes.RAST.CDS.1958 or Aliivibrio_salmonicida_A_A32_bc76__testmultiplegenomes.RAST.CDS.1971.
- 3-Oxohexanoyl-[acyl-carrier protein] + proton + Nicotinamide adenine dinucleotide phosphate - reduced <=> (R)-3-Hydroxyhexanoyl-[acyl-carrier protein] + Nicotinamide adenine dinucleotide phosphate in the cytosol. 3-oxoacyl-[acyl-carrier-protein] reductase (n-C6:0) (EC 1.1.1.100, 2.3.1.-, 2.3.1.85), encoded by Aliivibrio_salmonicida_A_A32_bc76__testmultiplegenomes.RAST.CDS.1956 or Aliivibrio_salmonicida_A_A32_bc76__testmultiplegenomes.RAST.CDS.1999.
- (R)-3-Hydroxyhexanoyl-[acyl-carrier protein] => Water + trans-Hex-2-enoyl-[acyl-carrier protein] in the cytosol. 3-hydroxyacyl-[acyl-carrier-protein] dehydratase (n-C6:0) (EC 2.3.1.-, 2.3.1.85, 2.3.1.86), encoded by Aliivibrio_salmonicida_A_A32_bc76__testmultiplegenomes.RAST.CDS.2238 or Aliivibrio_salmonicida_A_A32_bc76__testmultiplegenomes.RAST.CDS.1445.
- proton + Nicotinamide adenine dinucleotide - reduced + trans-Hex-2-enoyl-[acyl-carrier protein] => Hexanoyl-ACP (n-C6:0ACP) + Nicotinamide adenine dinucleotide in the cytosol. enoyl-[acyl-carrier-protein] reductase (NADH) (n-C6:0) (EC 2.3.1.-), encoded by Aliivibrio_salmonicida_A_A32_bc76__testmultiplegenomes.RAST.CDS.1914.
- proton + Hexanoyl-ACP (n-C6:0ACP) + Malonyl-[acyl-carrier protein] => 3-Oxooctanoyl-[acyl-carrier protein] + acyl carrier protein + Carbon dioxide in the cytosol. 3-oxoacyl-[acyl-carrier-protein] synthase (n-C8:0) (EC 2.3.1.86), encoded by Aliivibrio_salmonicida_A_A32_bc76__testmultiplegenomes.RAST.CDS.872 or Aliivibrio_salmonicida_A_A32_bc76__testmultiplegenomes.RAST.CDS.1955 or (Aliivibrio_salmonicida_A_A32_bc76__testmultiplegenomes.RAST.CDS.1997 or Aliivibrio_salmonicida_A_A32_bc76__testmultiplegenomes.RAST.CDS.853) or Aliivibrio_salmonicida_A_A32_bc76__testmultiplegenomes.RAST.CDS.1958 or Aliivibrio_salmonicida_A_A32_bc76__testmultiplegenomes.RAST.CDS.1971.
- 3-Oxooctanoyl-[acyl-carrier protein] + proton + Nicotinamide adenine dinucleotide phosphate - reduced <=> (R)-3-Hydroxyoctanoyl-[acyl-carrier protein] + Nicotinamide adenine dinucleotide phosphate in the cytosol. 3-oxoacyl-[acyl-carrier-protein] reductase (n-C8:0) (EC 1.1.1.100, 2.3.1.-, 2.3.1.85), encoded by Aliivibrio_salmonicida_A_A32_bc76__testmultiplegenomes.RAST.CDS.1956 or Aliivibrio_salmonicida_A_A32_bc76__testmultiplegenomes.RAST.CDS.1999.
- (R)-3-Hydroxyoctanoyl-[acyl-carrier protein] => Water + trans-Oct-2-enoyl-[acyl-carrier protein] in the cytosol. 3-hydroxyacyl-[acyl-carrier-protein] dehydratase (n-C8:0) (EC 2.3.1.-, 2.3.1.85, 2.3.1.86), encoded by Aliivibrio_salmonicida_A_A32_bc76__testmultiplegenomes.RAST.CDS.2238 or Aliivibrio_salmonicida_A_A32_bc76__testmultiplegenomes.RAST.CDS.1445.
- proton + Nicotinamide adenine dinucleotide - reduced + trans-Oct-2-enoyl-[acyl-carrier protein] => Nicotinamide adenine dinucleotide + Octanoyl-ACP (n-C8:0ACP) in the cytosol. enoyl-[acyl-carrier-protein] reductase (NADH) (n-C8:0) (EC 2.3.1.-), encoded by Aliivibrio_salmonicida_A_A32_bc76__testmultiplegenomes.RAST.CDS.1914.
- proton + Malonyl-[acyl-carrier protein] + Octanoyl-ACP (n-C8:0ACP) => 3-Oxodecanoyl-[acyl-carrier protein] + acyl carrier protein + Carbon dioxide in the cytosol. 3-oxoacyl-[acyl-carrier-protein] synthase (n-C10:0) (EC 2.3.1.86), encoded by Aliivibrio_salmonicida_A_A32_bc76__testmultiplegenomes.RAST.CDS.872 or (Aliivibrio_salmonicida_A_A32_bc76__testmultiplegenomes.RAST.CDS.1997 or Aliivibrio_salmonicida_A_A32_bc76__testmultiplegenomes.RAST.CDS.853) or Aliivibrio_salmonicida_A_A32_bc76__testmultiplegenomes.RAST.CDS.1958 or Aliivibrio_salmonicida_A_A32_bc76__testmultiplegenomes.RAST.CDS.1971.
- 3-Oxodecanoyl-[acyl-carrier protein] + proton + Nicotinamide adenine dinucleotide phosphate - reduced <=> (R)-3-Hydroxydecanoyl-[acyl-carrier protein] + Nicotinamide adenine dinucleotide phosphate in the cytosol. 3-oxoacyl-[acyl-carrier-protein] reductase (n-C10:0) (EC 1.1.1.100, 2.3.1.-, 2.3.1.85), encoded by Aliivibrio_salmonicida_A_A32_bc76__testmultiplegenomes.RAST.CDS.1956 or Aliivibrio_salmonicida_A_A32_bc76__testmultiplegenomes.RAST.CDS.1999.
- (R)-3-Hydroxydecanoyl-[acyl-carrier protein] => Water + trans-Dec-2-enoyl-[acyl-carrier protein] in the cytosol. 3-hydroxyacyl-[acyl-carrier-protein] dehydratase (n-C10:0) (EC 2.3.1.-, 2.3.1.85, 2.3.1.86), encoded by Aliivibrio_salmonicida_A_A32_bc76__testmultiplegenomes.RAST.CDS.1445.
- proton + Nicotinamide adenine dinucleotide - reduced + trans-Dec-2-enoyl-[acyl-carrier protein] => Decanoyl-ACP (n-C10:0ACP) + Nicotinamide adenine dinucleotide in the cytosol. enoyl-[acyl-carrier-protein] reductase (NADH) (n-C10:0) (EC 2.3.1.-), encoded by Aliivibrio_salmonicida_A_A32_bc76__testmultiplegenomes.RAST.CDS.1914.

Subsystem: Fatty acid synthesis